Pathway: Biosynthesis of amino acids - Parastagonospora nodorum
KEGG pathway pno01230
Organism: Parastagonospora nodorum (Eukaryotes > Fungi > Ascomycetes > Dothideomycetes)
Genes are placed on KEGG's reference pathway by orthology. The organism may not use every step.
Class: Pathway map

This map presents a modular architecture of the biosynthesis pathways of twenty amino acids, which may be viewed as consisting of the core part and its extensions. The core part is the KEGG module for conversion of three-carbon compounds from glyceraldehyde-3P to pyruvate, together with the pathways around serine and glycine. This KEGG module is the most conserved one in the KEGG MODULE database and is found in almost all the completely sequenced genomes. The extensions are the pathways containing the reaction modules RM001, RM033, RM032, and RM002 for biosynthesis of branched-chain amino acids (left) and basic amino acids (bottom), and the pathways for biosynthesis of histidine and aromatic amino acids (top right). It is interesting to note that the so-called essential amino acids that cannot be synthesized in human and other organisms generally appear in these extensions. Furthermore, the bottom extension of basic amino acids appears to be most divergent containing multiple pathways for lysine biosynthesis and multiple gene sets for arginine biosynthesis.

Valine/isoleucine biosynthesis, pyruvate => valine / 2-oxobutanoate => isoleucine (module M00019, complete in this genome):
1) Pyruvate => (S)-2-Acetolactate. (S)-2-Acetolactate + CO2 <=> 2 Pyruvate (R00226, EC 2.2.1.6). Catalysed by acetolactate synthase I/II/III large subunit: SNOG_08152; acetolactate synthase I/III small subunit: SNOG_05203.
2) (S)-2-Acetolactate <=> 3-Hydroxy-3-methyl-2-oxobutanoic acid (R05071, EC 1.1.1.86). Catalysed by ketol-acid reductoisomerase: SNOG_06575.
3) 3-Hydroxy-3-methyl-2-oxobutanoic acid => (R)-2,3-Dihydroxy-3-methylbutanoate. (R)-2,3-Dihydroxy-3-methylbutanoate + NADP+ <=> 3-Hydroxy-3-methyl-2-oxobutanoic acid + NADPH + H+ (R04440, EC 1.1.1.86). Catalysed by ketol-acid reductoisomerase: SNOG_06575.
Alternative to steps 2-3: (S)-2-Acetolactate => (R)-2,3-Dihydroxy-3-methylbutanoate. (R)-2,3-Dihydroxy-3-methylbutanoate + NADP+ <=> (S)-2-Acetolactate + NADPH + H+ (R04439, EC 1.1.1.86). Catalysed by ketol-acid reductoisomerase: SNOG_06575.
4) (R)-2,3-Dihydroxy-3-methylbutanoate => 3-Methyl-2-oxobutanoic acid. (R)-2,3-Dihydroxy-3-methylbutanoate <=> 3-Methyl-2-oxobutanoic acid + H2O (R04441, EC 4.2.1.9). Catalysed by dihydroxy-acid dehydratase: SNOG_00551, SNOG_12884.
5) 3-Methyl-2-oxobutanoic acid <=> L-Valine. L-Valine + 2-Oxoglutarate <=> 3-Methyl-2-oxobutanoic acid + L-Glutamate (R01214, EC 2.6.1.42). Catalysed by branched-chain amino acid aminotransferase: SNOG_01109, SNOG_03655, SNOG_05108, SNOG_06787, SNOG_09093.
6) New starting compound: 2-Oxobutanoate => (S)-2-Aceto-2-hydroxybutanoate. Pyruvate + 2-Oxobutanoate <=> (S)-2-Aceto-2-hydroxybutanoate + CO2 (R08648, EC 2.2.1.6). Catalysed by acetolactate synthase I/II/III large subunit: SNOG_08152; acetolactate synthase I/III small subunit: SNOG_05203.
7) (S)-2-Aceto-2-hydroxybutanoate <=> (R)-3-Hydroxy-3-methyl-2-oxopentanoate (R05069, EC 1.1.1.86). Catalysed by ketol-acid reductoisomerase: SNOG_06575.
8) (R)-3-Hydroxy-3-methyl-2-oxopentanoate => (R)-2,3-Dihydroxy-3-methylpentanoate. (R)-2,3-Dihydroxy-3-methylpentanoate + NADP+ <=> (R)-3-Hydroxy-3-methyl-2-oxopentanoate + NADPH + H+ (R05068, EC 1.1.1.86). Catalysed by ketol-acid reductoisomerase: SNOG_06575.
9) (R)-2,3-Dihydroxy-3-methylpentanoate => (S)-3-Methyl-2-oxopentanoic acid. (R)-2,3-Dihydroxy-3-methylpentanoate <=> (S)-3-Methyl-2-oxopentanoic acid + H2O (R05070, EC 4.2.1.9). Catalysed by dihydroxy-acid dehydratase: SNOG_00551, SNOG_12884.
10) (S)-3-Methyl-2-oxopentanoic acid <=> L-Isoleucine. L-Isoleucine + 2-Oxoglutarate <=> (S)-3-Methyl-2-oxopentanoic acid + L-Glutamate (R02199, EC 2.6.1.42). Catalysed by branched-chain amino acid aminotransferase: SNOG_01109, SNOG_03655, SNOG_05108, SNOG_06787, SNOG_09093.

Methionine biosynthesis, aspartate => homoserine => methionine (module M00017, complete in this genome):
1) L-Aspartate => 4-Phospho-L-aspartate. ATP + L-Aspartate <=> ADP + 4-Phospho-L-aspartate (R00480, EC 2.7.2.4). Catalysed by aspartate kinase: SNOG_09405.
2) 4-Phospho-L-aspartate => L-Aspartate 4-semialdehyde. L-Aspartate 4-semialdehyde + Orthophosphate + NADP+ <=> 4-Phospho-L-aspartate + NADPH + H+ (R02291, EC 1.2.1.11). Catalysed by aspartate-semialdehyde dehydrogenase: SNOG_00240.
3) L-Aspartate 4-semialdehyde => L-Homoserine. L-Homoserine + NAD+ <=> L-Aspartate 4-semialdehyde + NADH + H+ (R01773, EC 1.1.1.3). Catalysed by homoserine dehydrogenase: SNOG_08379. Alternatively: L-Homoserine + NADP+ <=> L-Aspartate 4-semialdehyde + NADPH + H+ (R01775, EC 1.1.1.3). Catalysed by homoserine dehydrogenase: SNOG_08379.
4) L-Homoserine => O-Succinyl-L-homoserine. Succinyl-CoA + L-Homoserine <=> CoA + O-Succinyl-L-homoserine (R01777, EC 2.3.1.46). Catalysed by homoserine O-acetyltransferase/O-succinyltransferase: SNOG_13883.
5) O-Succinyl-L-homoserine => L-Cystathionine. O-Succinyl-L-homoserine + L-Cysteine <=> L-Cystathionine + Succinate (R03260, EC 2.5.1.48). Catalysed by cystathionine gamma-synthase: SNOG_00049, SNOG_15756, SNOG_15757.
6) From the product of step 3: L-Homoserine => O-Phospho-L-homoserine. ATP + L-Homoserine <=> ADP + O-Phospho-L-homoserine (R01771, EC 2.7.1.39). Catalysed by homoserine kinase: SNOG_09889.
7) O-Phospho-L-homoserine => L-Cystathionine. Reaction R13363. No gene is listed for this step.
8) L-Cystathionine => L-Homocysteine. L-Cystathionine + H2O <=> L-Homocysteine + Ammonia + Pyruvate (R01286, EC 4.4.1.13). Catalysed by cysteine-S-conjugate beta-lyase: SNOG_13581.
9) L-Homocysteine => L-Methionine. 5-Methyltetrahydropteroyltri-L-glutamate + L-Homocysteine <=> Tetrahydropteroyltri-L-glutamate + L-Methionine (R04405, EC 2.1.1.14). Catalysed by 5-methyltetrahydropteroyltriglutamate--homocysteine methyltransferase: SNOG_04804.

Histidine biosynthesis, PRPP => histidine (module M00026, complete in this genome):
1) 5-Phospho-alpha-D-ribose 1-diphosphate => 1-(5-Phospho-D-ribosyl)-ATP. 1-(5-Phospho-D-ribosyl)-ATP + Diphosphate <=> ATP + 5-Phospho-alpha-D-ribose 1-diphosphate (R01071, EC 2.4.2.17). Catalysed by ATP phosphoribosyltransferase: SNOG_03888.
2) 1-(5-Phospho-D-ribosyl)-ATP => Phosphoribosyl-AMP. 1-(5-Phospho-D-ribosyl)-ATP + H2O <=> Phosphoribosyl-AMP + Diphosphate (R04035, EC 3.6.1.31). Catalysed by phosphoribosyl-ATP pyrophosphohydrolase / phosphoribosyl-AMP cyclohydrolase / histidinol dehydrogenase: SNOG_11402.
3) Phosphoribosyl-AMP => 5-(5-Phospho-D-ribosylaminoformimino)-1-(5-phosphoribosyl)-imidazole-4-carboxamide. Phosphoribosyl-AMP + H2O <=> 5-(5-Phospho-D-ribosylaminoformimino)-1-(5-phosphoribosyl)-imidazole-4-carboxamide (R04037, EC 3.5.4.19). Catalysed by phosphoribosyl-ATP pyrophosphohydrolase / phosphoribosyl-AMP cyclohydrolase / histidinol dehydrogenase: SNOG_11402.
4) 5-(5-Phospho-D-ribosylaminoformimino)-1-(5-phosphoribosyl)-imidazole-4-carboxamide <=> N-(5'-Phospho-D-1'-ribulosylformimino)-5-amino-1-(5''-phospho-D-ribosyl)-4-imidazolecarboxamide (R04640, EC 5.3.1.16). Catalysed by phosphoribosylformimino-5-aminoimidazole carboxamide ribotide isomerase: SNOG_16442.
5) N-(5'-Phospho-D-1'-ribulosylformimino)-5-amino-1-(5''-phospho-D-ribosyl)-4-imidazolecarboxamide => D-erythro-1-(Imidazol-4-yl)glycerol 3-phosphate. N-(5'-Phospho-D-1'-ribulosylformimino)-5-amino-1-(5''-phospho-D-ribosyl)-4-imidazolecarboxamide + L-Glutamine <=> D-erythro-1-(Imidazol-4-yl)glycerol 3-phosphate + 1-(5'-Phosphoribosyl)-5-amino-4-imidazolecarboxamide + L-Glutamate (R04558, EC 4.3.2.10). Catalysed by imidazole glycerol-phosphate synthase: SNOG_15843.
6) D-erythro-1-(Imidazol-4-yl)glycerol 3-phosphate => 3-(Imidazol-4-yl)-2-oxopropyl phosphate. D-erythro-1-(Imidazol-4-yl)glycerol 3-phosphate <=> 3-(Imidazol-4-yl)-2-oxopropyl phosphate + H2O (R03457, EC 4.2.1.19). Catalysed by imidazoleglycerol-phosphate dehydratase: SNOG_09369.
7) 3-(Imidazol-4-yl)-2-oxopropyl phosphate => L-Histidinol phosphate. L-Histidinol phosphate + 2-Oxoglutarate <=> 3-(Imidazol-4-yl)-2-oxopropyl phosphate + L-Glutamate (R03243, EC 2.6.1.9). Catalysed by histidinol-phosphate aminotransferase: SNOG_06144 (SNOG_06145).
8) L-Histidinol phosphate => L-Histidinol. L-Histidinol phosphate + H2O <=> L-Histidinol + Orthophosphate (R03013, EC 3.1.3.15). Catalysed by histidinol-phosphatase (PHP family): SNOG_12674.
9) L-Histidinol => L-Histidinal. L-Histidinol + NAD+ <=> L-Histidinal + NADH + H+ (R03012, EC 1.1.1.23). Catalysed by phosphoribosyl-ATP pyrophosphohydrolase / phosphoribosyl-AMP cyclohydrolase / histidinol dehydrogenase: SNOG_11402.
10) L-Histidinal => L-Histidine. L-Histidinal + H2O + NAD+ <=> L-Histidine + NADH + H+ (R01163, EC 1.1.1.23). Catalysed by phosphoribosyl-ATP pyrophosphohydrolase / phosphoribosyl-AMP cyclohydrolase / histidinol dehydrogenase: SNOG_11402.

Shikimate pathway, phosphoenolpyruvate + erythrose-4P => chorismate (module M00022, complete in this genome):
1) Phosphoenolpyruvate + D-Erythrose 4-phosphate => 2-Dehydro-3-deoxy-D-arabino-heptonate 7-phosphate. Phosphoenolpyruvate + D-Erythrose 4-phosphate + H2O <=> 2-Dehydro-3-deoxy-D-arabino-heptonate 7-phosphate + Orthophosphate (R01826, EC 2.5.1.54). Catalysed by 3-deoxy-7-phosphoheptulonate synthase: SNOG_00925 (SNOG_00926), SNOG_02108, SNOG_03893.
2) 2-Dehydro-3-deoxy-D-arabino-heptonate 7-phosphate => 3-Dehydroquinate. 2-Dehydro-3-deoxy-D-arabino-heptonate 7-phosphate <=> 3-Dehydroquinate + Orthophosphate (R03083, EC 4.2.3.4). Catalysed by pentafunctional AROM polypeptide: SNOG_01443 (SNOG_01444).
3) 3-Dehydroquinate => 3-Dehydroshikimate. 3-Dehydroquinate <=> 3-Dehydroshikimate + H2O (R03084, EC 4.2.1.10). Catalysed by 3-dehydroquinate dehydratase I: SNOG_05425; 3-dehydroquinate dehydratase II: SNOG_11441; pentafunctional AROM polypeptide: SNOG_01443.
4) 3-Dehydroshikimate => Shikimate. Shikimate + NADP+ <=> 3-Dehydroshikimate + NADPH + H+ (R02413, EC 1.1.1.25). Catalysed by pentafunctional AROM polypeptide: SNOG_01443.
5) Shikimate => Shikimate 3-phosphate. ATP + Shikimate <=> ADP + Shikimate 3-phosphate (R02412, EC 2.7.1.71). Catalysed by pentafunctional AROM polypeptide: SNOG_01443.
6) Shikimate 3-phosphate => 5-O-(1-Carboxyvinyl)-3-phosphoshikimate. Phosphoenolpyruvate + Shikimate 3-phosphate <=> Orthophosphate + 5-O-(1-Carboxyvinyl)-3-phosphoshikimate (R03460, EC 2.5.1.19). Catalysed by pentafunctional AROM polypeptide: SNOG_01443.
7) 5-O-(1-Carboxyvinyl)-3-phosphoshikimate => Chorismate. 5-O-(1-Carboxyvinyl)-3-phosphoshikimate <=> Chorismate + Orthophosphate (R01714, EC 4.2.3.5). Catalysed by chorismate synthase: SNOG_04921.

Lysine biosynthesis, AAA pathway, 2-oxoglutarate => 2-aminoadipate => lysine (module M00030, complete in this genome):
1) 2-Oxoglutarate + Acetyl-CoA => (R)-2-Hydroxybutane-1,2,4-tricarboxylate. Acetyl-CoA + H2O + 2-Oxoglutarate <=> (R)-2-Hydroxybutane-1,2,4-tricarboxylate + CoA (R00271, EC 2.3.3.14). Catalysed by homocitrate synthase: SNOG_08956.
2) (R)-2-Hydroxybutane-1,2,4-tricarboxylate => (Z)-But-1-ene-1,2,4-tricarboxylate. (R)-2-Hydroxybutane-1,2,4-tricarboxylate <=> (Z)-But-1-ene-1,2,4-tricarboxylate + H2O (R03444, EC 4.2.1.-). Catalysed by homoaconitase: SNOG_05358.
3) (Z)-But-1-ene-1,2,4-tricarboxylate => Homoisocitrate. Homoisocitrate <=> (Z)-But-1-ene-1,2,4-tricarboxylate + H2O (R04371, EC 4.2.1.36). Catalysed by homoaconitate hydratase: SNOG_01129, SNOG_01130), SNOG_01129 SNOG_01130 (SNOG_01131).
4) Homoisocitrate => 2-Oxoadipate. Homoisocitrate + NAD+ <=> 2-Oxoadipate + CO2 + NADH + H+ (R01934, EC 1.1.1.87). Catalysed by homoisocitrate dehydrogenase: SNOG_01047.
5) 2-Oxoadipate <=> L-2-Aminoadipate. L-2-Aminoadipate + 2-Oxoglutarate <=> 2-Oxoadipate + L-Glutamate (R01939, EC 2.6.1.39). Catalysed by aromatic amino acid aminotransferase I / 2-aminoadipate transaminase: SNOG_04259.
6) L-2-Aminoadipate => L-2-Aminoadipate adenylate. L-2-Aminoadipate + ATP <=> L-2-Aminoadipate adenylate + Diphosphate (R03098, EC 1.2.1.95). Catalysed by L-2-aminoadipate reductase: SNOG_07784.
7) L-2-Aminoadipate adenylate => alpha-Aminoadipoyl-S-acyl enzyme. L-2-Aminoadipate adenylate + Holo-Lys2 <=> alpha-Aminoadipoyl-S-acyl enzyme + AMP (R04863, EC 1.2.1.95). Catalysed by L-2-aminoadipate reductase: SNOG_07784.
8) alpha-Aminoadipoyl-S-acyl enzyme => L-2-Aminoadipate 6-semialdehyde. alpha-Aminoadipoyl-S-acyl enzyme + NADPH + H+ <=> L-2-Aminoadipate 6-semialdehyde + Holo-Lys2 + NADP+ (R04390, EC 1.2.1.95). Catalysed by L-2-aminoadipate reductase: SNOG_07784.
9) L-2-Aminoadipate 6-semialdehyde => N6-(L-1,3-Dicarboxypropyl)-L-lysine. N6-(L-1,3-Dicarboxypropyl)-L-lysine + NADP+ + H2O <=> L-Glutamate + L-2-Aminoadipate 6-semialdehyde + NADPH + H+ (R02315, EC 1.5.1.10). Catalysed by saccharopine dehydrogenase (NADP+, L-glutamate forming): SNOG_09324.
10) N6-(L-1,3-Dicarboxypropyl)-L-lysine => L-Lysine. N6-(L-1,3-Dicarboxypropyl)-L-lysine + NAD+ + H2O <=> L-Lysine + 2-Oxoglutarate + NADH + H+ (R00715, EC 1.5.1.7). Catalysed by saccharopine dehydrogenase (NAD+, L-lysine forming): SNOG_13323.

Tryptophan biosynthesis, chorismate => tryptophan (module M00023, complete in this genome):
1) Chorismate => Anthranilate. Chorismate + Ammonia <=> Anthranilate + Pyruvate + H2O (R00985, EC 4.1.3.27). Catalysed by anthranilate synthase component I: SNOG_07479; anthranilate synthase / indole-3-glycerol phosphate synthase / phosphoribosylanthranilate isomerase: SNOG_10564. Alternatively: Chorismate + L-Glutamine <=> Anthranilate + Pyruvate + L-Glutamate (R00986, EC 4.1.3.27). Catalysed by anthranilate synthase component I: SNOG_07479; anthranilate synthase / indole-3-glycerol phosphate synthase / phosphoribosylanthranilate isomerase: SNOG_10564.
2) Anthranilate => N-(5-Phospho-D-ribosyl)anthranilate. N-(5-Phospho-D-ribosyl)anthranilate + Diphosphate <=> Anthranilate + 5-Phospho-alpha-D-ribose 1-diphosphate (R01073, EC 2.4.2.18). Catalysed by anthranilate phosphoribosyltransferase: SNOG_07071.
3) N-(5-Phospho-D-ribosyl)anthranilate <=> 1-(2-Carboxyphenylamino)-1-deoxy-D-ribulose 5-phosphate (R03509, EC 5.3.1.24). Catalysed by anthranilate synthase / indole-3-glycerol phosphate synthase / phosphoribosylanthranilate isomerase: SNOG_10564.
4) 1-(2-Carboxyphenylamino)-1-deoxy-D-ribulose 5-phosphate => Indoleglycerol phosphate. 1-(2-Carboxyphenylamino)-1-deoxy-D-ribulose 5-phosphate <=> Indoleglycerol phosphate + CO2 + H2O (R03508, EC 4.1.1.48). Catalysed by anthranilate synthase / indole-3-glycerol phosphate synthase / phosphoribosylanthranilate isomerase: SNOG_10564.
5) Indoleglycerol phosphate => L-Tryptophan. L-Serine + Indoleglycerol phosphate <=> L-Tryptophan + D-Glyceraldehyde 3-phosphate + H2O (R02722, EC 4.2.1.20). Catalysed by tryptophan synthase: SNOG_07359.

Ornithine biosynthesis, glutamate => ornithine (module M00028, complete in this genome):
1) L-Glutamate => N-Acetyl-L-glutamate. Acetyl-CoA + L-Glutamate <=> CoA + N-Acetyl-L-glutamate (R00259, EC 2.3.1.1). Catalysed by amino-acid N-acetyltransferase: SNOG_12559; glutamate N-acetyltransferase / amino-acid N-acetyltransferase: SNOG_09375.
2) N-Acetyl-L-glutamate => N-Acetyl-L-glutamate 5-phosphate. ATP + N-Acetyl-L-glutamate <=> ADP + N-Acetyl-L-glutamate 5-phosphate (R02649, EC 2.7.2.8). Catalysed by N-acetyl-gamma-glutamyl-phosphate reductase / acetylglutamate kinase: SNOG_15544.
3) N-Acetyl-L-glutamate 5-phosphate => N-Acetyl-L-glutamate 5-semialdehyde. N-Acetyl-L-glutamate 5-semialdehyde + Orthophosphate + NADP+ <=> N-Acetyl-L-glutamate 5-phosphate + NADPH + H+ (R03443, EC 1.2.1.38). Catalysed by N-acetyl-gamma-glutamyl-phosphate reductase / acetylglutamate kinase: SNOG_15544.
4) N-Acetyl-L-glutamate 5-semialdehyde => N-Acetylornithine. N-Acetylornithine + 2-Oxoglutarate <=> N-Acetyl-L-glutamate 5-semialdehyde + L-Glutamate (R02283, EC 2.6.1.11). Catalysed by acetylornithine aminotransferase: SNOG_07520.
5) N-Acetylornithine => L-Ornithine. N-Acetylornithine + H2O <=> Acetate + L-Ornithine (R00669, EC 3.5.1.16). Catalysed by acetylornithine deacetylase: SNOG_03711, SNOG_04455, SNOG_08054. Alternatively: N-Acetylornithine + L-Glutamate <=> L-Ornithine + N-Acetyl-L-glutamate (R02282, EC 2.3.1.35). Catalysed by glutamate N-acetyltransferase / amino-acid N-acetyltransferase: SNOG_09375.

Glycolysis, core module involving three-carbon compounds (module M00002, complete in this genome):
1) Glycerone phosphate <=> D-Glyceraldehyde 3-phosphate. D-Glyceraldehyde 3-phosphate <=> Glycerone phosphate (R01015, EC 5.3.1.1). Catalysed by triosephosphate isomerase (TIM): SNOG_12689, SNOG_15994.
2) D-Glyceraldehyde 3-phosphate <=> 3-Phospho-D-glyceroyl phosphate. D-Glyceraldehyde 3-phosphate + Orthophosphate + NAD+ <=> 3-Phospho-D-glyceroyl phosphate + NADH + H+ (R01061, EC 1.2.1.12). Catalysed by glyceraldehyde 3-phosphate dehydrogenase (phosphorylating): SNOG_01278.
3) 3-Phospho-D-glyceroyl phosphate <=> 3-Phospho-D-glycerate. ATP + 3-Phospho-D-glycerate <=> ADP + 3-Phospho-D-glyceroyl phosphate (R01512, EC 2.7.2.3). Catalysed by phosphoglycerate kinase: SNOG_07136.
4) 3-Phospho-D-glycerate <=> 2-Phospho-D-glycerate. 2-Phospho-D-glycerate <=> 3-Phospho-D-glycerate (R01518, EC 5.4.2.12). Catalysed by 2,3-bisphosphoglycerate-independent phosphoglycerate mutase: SNOG_15777.
5) 2-Phospho-D-glycerate <=> Phosphoenolpyruvate. 2-Phospho-D-glycerate <=> Phosphoenolpyruvate + H2O (R00658, EC 4.2.1.11). Catalysed by enolase 1/2/3: SNOG_03571.
6) Phosphoenolpyruvate => Pyruvate. ATP + Pyruvate <=> ADP + Phosphoenolpyruvate (R00200, EC 2.7.1.40). Catalysed by pyruvate kinase: SNOG_00819.

Pentose phosphate pathway, non-oxidative phase, fructose-6P => ribose-5P (module M00007, complete in this genome):
1) D-Fructose 6-phosphate + D-Glyceraldehyde 3-phosphate <=> D-Erythrose 4-phosphate + D-Xylulose 5-phosphate (R01067, EC 2.2.1.1). Catalysed by transketolase: SNOG_10083.
2) D-Erythrose 4-phosphate + D-Fructose 6-phosphate <=> Sedoheptulose 7-phosphate + D-Glyceraldehyde 3-phosphate. Sedoheptulose 7-phosphate + D-Glyceraldehyde 3-phosphate <=> D-Erythrose 4-phosphate + D-Fructose 6-phosphate (R08575, EC 2.2.1.2). Catalysed by transaldolase: SNOG_09682.
3) Sedoheptulose 7-phosphate + D-Glyceraldehyde 3-phosphate <=> D-Ribose 5-phosphate + D-Xylulose 5-phosphate (R01641, EC 2.2.1.1). Catalysed by transketolase: SNOG_10083.
4) D-Xylulose 5-phosphate <=> D-Ribulose 5-phosphate. D-Ribulose 5-phosphate <=> D-Xylulose 5-phosphate (R01529, EC 5.1.3.1). Catalysed by ribulose-phosphate 3-epimerase: SNOG_15151.
5) D-Ribulose 5-phosphate <=> D-Ribose 5-phosphate. D-Ribose 5-phosphate <=> D-Ribulose 5-phosphate (R01056, EC 5.3.1.6). Catalysed by ribose 5-phosphate isomerase A: SNOG_08729; ribose 5-phosphate isomerase B: SNOG_12759 (SNOG_12760).

Citrate cycle, first carbon oxidation, oxaloacetate => 2-oxoglutarate (module M00010, complete in this genome):
1) Oxaloacetate + Acetyl-CoA => Citrate. Citrate + CoA <=> Acetyl-CoA + H2O + Oxaloacetate (R00351, EC 2.3.3.1, 2.3.3.5). Catalysed by citrate synthase: SNOG_01742, SNOG_07690.
2) Citrate => Isocitrate. Citrate <=> cis-Aconitate + H2O (R01325, EC 4.2.1.3). Catalysed by aconitate hydratase: SNOG_12234. Then: Isocitrate <=> cis-Aconitate + H2O (R01900, EC 4.2.1.3). Catalysed by aconitate hydratase: SNOG_12234. Alternatively: Citrate <=> Isocitrate (R01324, EC 4.2.1.3). Catalysed by aconitate hydratase: SNOG_12234.
3) Isocitrate => 2-Oxoglutarate. Isocitrate + NADP+ <=> Oxalosuccinate + NADPH + H+ (R01899, EC 1.1.1.42). Catalysed by isocitrate dehydrogenase: SNOG_01446. Then: Oxalosuccinate <=> 2-Oxoglutarate + CO2 (R00268, EC 1.1.1.42). Catalysed by isocitrate dehydrogenase: SNOG_01446. Alternatively: Isocitrate + NADP+ <=> 2-Oxoglutarate + CO2 + NADPH + H+ (R00267, EC 1.1.1.42). Catalysed by isocitrate dehydrogenase: SNOG_01446. Alternatively: Isocitrate + NAD+ <=> 2-Oxoglutarate + CO2 + NADH + H+ (R00709, EC 1.1.1.41). Catalysed by isocitrate dehydrogenase (NAD+): SNOG_03647, SNOG_06082.

Serine biosynthesis, glycerate-3P => serine (module M00020, complete in this genome):
1) 3-Phospho-D-glycerate <=> 3-Phosphonooxypyruvate. 3-Phospho-D-glycerate + NAD+ <=> 3-Phosphonooxypyruvate + NADH + H+ (R01513, EC 1.1.1.95). Catalysed by D-3-phosphoglycerate dehydrogenase / 2-oxoglutarate reductase: SNOG_09415, SNOG_13160.
2) 3-Phosphonooxypyruvate <=> O-Phospho-L-serine. O-Phospho-L-serine + 2-Oxoglutarate <=> 3-Phosphonooxypyruvate + L-Glutamate (R04173, EC 2.6.1.52). Catalysed by phosphoserine aminotransferase: SNOG_01132.
3) O-Phospho-L-serine => L-Serine. O-Phospho-L-serine + H2O <=> L-Serine + Orthophosphate (R00582, EC 3.1.3.3). Catalysed by phosphoserine phosphatase: SNOG_11778.

Phenylalanine biosynthesis, chorismate => phenylpyruvate => phenylalanine (module M00024, complete in this genome):
1) Chorismate <=> Prephenate (R01715, EC 5.4.99.5). Catalysed by chorismate mutase: SNOG_13959.
2) Prephenate => Phenylpyruvate. Prephenate <=> Phenylpyruvate + H2O + CO2 (R01373, EC 4.2.1.51, 4.2.1.91). Catalysed by cyclohexadienyl dehydratase: SNOG_13506.
3) Phenylpyruvate => L-Phenylalanine. L-Phenylalanine + 2-Oxoglutarate <=> Phenylpyruvate + L-Glutamate (R00694, EC 2.6.1.1, 2.6.1.5, 2.6.1.57, 2.6.1.9). Catalysed by histidinol-phosphate aminotransferase: SNOG_06144; aromatic amino acid aminotransferase I / 2-aminoadipate transaminase: SNOG_04259; aspartate aminotransferase, cytoplasmic: SNOG_08795 (SNOG_08796); aspartate aminotransferase, mitochondrial: SNOG_07515.

Tyrosine biosynthesis, chorismate => HPP => tyrosine (module M00025, complete in this genome):
1) Chorismate => Prephenate. Reaction R01715 (SNOG_13959), as in step 1 of module M00024.
2) Prephenate => 3-(4-Hydroxyphenyl)pyruvate. Prephenate + NADP+ <=> 3-(4-Hydroxyphenyl)pyruvate + CO2 + NADPH + H+ (R01730, EC 1.3.1.13). Catalysed by prephenate dehydrogenase (NADP+): SNOG_02089.
3) 3-(4-Hydroxyphenyl)pyruvate => L-Tyrosine. L-Tyrosine + 2-Oxoglutarate <=> 3-(4-Hydroxyphenyl)pyruvate + L-Glutamate (R00734, EC 2.6.1.1, 2.6.1.5, 2.6.1.57, 2.6.1.9). Catalysed by histidinol-phosphate aminotransferase: SNOG_06144; aromatic amino acid aminotransferase I / 2-aminoadipate transaminase: SNOG_04259; aspartate aminotransferase, cytoplasmic: SNOG_08795; aspartate aminotransferase, mitochondrial: SNOG_07515.

Proline biosynthesis, glutamate => proline (module M00015, complete in this genome):
1) L-Glutamate => L-Glutamyl 5-phosphate. ATP + L-Glutamate <=> ADP + L-Glutamyl 5-phosphate (R00239, EC 2.7.2.11). Catalysed by glutamate 5-kinase: SNOG_12636.
2) L-Glutamyl 5-phosphate => L-Glutamate 5-semialdehyde. L-Glutamate 5-semialdehyde + Orthophosphate + NADP+ <=> L-Glutamyl 5-phosphate + NADPH + H+ (R03313, EC 1.2.1.41). Catalysed by glutamate-5-semialdehyde dehydrogenase: SNOG_09665.
3) L-Glutamate 5-semialdehyde => (S)-1-Pyrroline-5-carboxylate. L-Glutamate 5-semialdehyde <=> (S)-1-Pyrroline-5-carboxylate + H2O (R03314). Non-enzymatic.
4) (S)-1-Pyrroline-5-carboxylate => L-Proline. L-Proline + NADP+ <=> (S)-1-Pyrroline-5-carboxylate + NADPH + H+ (R01251, EC 1.5.1.2). Catalysed by pyrroline-5-carboxylate reductase: SNOG_07577, SNOG_09263, SNOG_13893.

Arginine biosynthesis, ornithine => arginine (module M00844, complete in this genome):
1) Carbamoyl phosphate + L-Ornithine => L-Citrulline. Carbamoyl phosphate + L-Ornithine <=> Orthophosphate + L-Citrulline (R01398, EC 2.1.3.3). Catalysed by ornithine carbamoyltransferase: SNOG_05206.
2) L-Citrulline + L-Aspartate => N-(L-Arginino)succinate. ATP + L-Citrulline + L-Aspartate <=> AMP + Diphosphate + N-(L-Arginino)succinate (R01954, EC 6.3.4.5). Catalysed by argininosuccinate synthase: SNOG_13164.
3) N-(L-Arginino)succinate => L-Arginine + Fumarate. N-(L-Arginino)succinate <=> Fumarate + L-Arginine (R01086, EC 4.3.2.1). Catalysed by argininosuccinate lyase: SNOG_15639.

Cysteine biosynthesis, homocysteine + serine => cysteine (module M00338, complete in this genome):
1) L-Serine + L-Homocysteine => L-Cystathionine. L-Serine + L-Homocysteine <=> L-Cystathionine + H2O (R01290, EC 4.2.1.22). Catalysed by cystathionine beta-synthase: SNOG_12735.
2) L-Cystathionine => L-Cysteine. L-Cystathionine + H2O <=> L-Cysteine + Ammonia + 2-Oxobutanoate (R01001, EC 4.4.1.1). Catalysed by cystathionine gamma-lyase: SNOG_15232.

Formaldehyde assimilation, ribulose monophosphate pathway (module M00345, partly present):
1) D-Ribulose 5-phosphate + Formaldehyde <=> D-arabino-Hex-3-ulose 6-phosphate. Reaction R05338. No gene is listed for this step.
2) D-arabino-Hex-3-ulose 6-phosphate <=> D-Fructose 6-phosphate. Reaction R05339. No gene is listed for this step.
3) D-Fructose 6-phosphate <=> D-Fructose 1,6-bisphosphate. ATP + D-Fructose 6-phosphate <=> ADP + D-Fructose 1,6-bisphosphate (R00756, EC 2.7.1.11). Catalysed by 6-phosphofructokinase 1: SNOG_02539.
4) D-Fructose 1,6-bisphosphate <=> D-Glyceraldehyde 3-phosphate. D-Fructose 1,6-bisphosphate <=> Glycerone phosphate + D-Glyceraldehyde 3-phosphate (R01068, EC 4.1.2.13). Catalysed by fructose-bisphosphate aldolase, class II: SNOG_00832, SNOG_08226, SNOG_13232.

Further reactions:
L-Aspartate 4-semialdehyde => (2S,4S)-4-Hydroxy-2,3,4,5-tetrahydrodipicolinate. L-Aspartate 4-semialdehyde + Pyruvate <=> (2S,4S)-4-Hydroxy-2,3,4,5-tetrahydrodipicolinate + H2O (R10147, EC 4.3.3.7). Catalysed by 4-hydroxy-tetrahydrodipicolinate synthase: SNOG_02409.
N-Acetyl-L-citrulline => L-Citrulline. N-Acetyl-L-citrulline + H2O <=> Acetate + L-Citrulline (R09107, EC 3.5.1.16). Catalysed by acetylornithine deacetylase: SNOG_03711, SNOG_04455, SNOG_08054.
L-Threonine => 2-Oxobutanoate. L-Threonine <=> 2-Oxobutanoate + Ammonia (R00996, EC 4.3.1.19). Catalysed by threonine dehydratase: SNOG_01120, SNOG_14749; L-serine/L-threonine ammonia-lyase: SNOG_03797, SNOG_09456.
L-Methionine => S-Adenosyl-L-methionine. Orthophosphate + Diphosphate + S-Adenosyl-L-methionine <=> ATP + L-Methionine + H2O (R00177, EC 2.5.1.6). Catalysed by S-adenosylmethionine synthetase: SNOG_09721.
L-Arginine => L-Ornithine + Urea. L-Arginine + H2O <=> L-Ornithine + Urea (R00551, EC 3.5.3.1). Catalysed by arginase: SNOG_03052, SNOG_10117.
O-Phospho-L-homoserine => L-Threonine. O-Phospho-L-homoserine + H2O <=> L-Threonine + Orthophosphate (R01466, EC 4.2.3.1). Catalysed by threonine synthase: SNOG_06886.
D-erythro-3-Methylmalate => 2-Oxobutanoate. 2-Oxobutanoate + CO2 + NADH + H+ <=> D-erythro-3-Methylmalate + NAD+ (R00994, EC 1.1.1.85). Catalysed by 3-isopropylmalate dehydrogenase: SNOG_02040 (SNOG_02041).
L-Arogenate => L-Phenylalanine. L-Arogenate <=> L-Phenylalanine + H2O + CO2 (R00691, EC 4.2.1.51, 4.2.1.91). Catalysed by cyclohexadienyl dehydratase: SNOG_13506.
O-Acetyl-L-serine + Hydrogen sulfide => L-Cysteine. O-Acetyl-L-serine + Hydrogen sulfide <=> L-Cysteine + Acetate (R00897, EC 2.5.1.47). Catalysed by cysteine synthase: SNOG_15527, SNOG_04373 (SNOG_20042); O-acetylhomoserine/O-acetylserine sulfhydrylase: SNOG_01813, SNOG_05823.
D-Ribose 5-phosphate => 5-Phospho-alpha-D-ribose 1-diphosphate. ATP + D-Ribose 5-phosphate <=> AMP + 5-Phospho-alpha-D-ribose 1-diphosphate (R01049, EC 2.7.6.1). Catalysed by ribose-phosphate pyrophosphokinase: SNOG_01487, SNOG_07530, SNOG_13292 (SNOG_13293).
Pyruvate => Oxaloacetate. ATP + Pyruvate + HCO3- <=> ADP + Orthophosphate + Oxaloacetate (R00344, EC 6.4.1.1). Catalysed by pyruvate carboxylase: SNOG_03504.
3-Methyl-2-oxobutanoic acid => alpha-Isopropylmalate. alpha-Isopropylmalate + CoA <=> Acetyl-CoA + 3-Methyl-2-oxobutanoic acid + H2O (R01213, EC 2.3.3.13). Catalysed by 2-isopropylmalate synthase: SNOG_02200.
alpha-Isopropylmalate => (2R,3S)-3-Isopropylmalate. (2R,3S)-3-Isopropylmalate <=> alpha-Isopropylmalate (R10170, EC 4.2.1.33). Catalysed by 3-isopropylmalate dehydratase: SNOG_13672.
(2R,3S)-3-Isopropylmalate => 4-Methyl-2-oxopentanoate. (2R,3S)-3-Isopropylmalate + NAD+ <=> 4-Methyl-2-oxopentanoate + CO2 + NADH + H+ (R10052, EC 1.1.1.85). Catalysed by 3-isopropylmalate dehydrogenase: SNOG_02040.
L-Aspartate <=> Oxaloacetate. L-Aspartate + 2-Oxoglutarate <=> Oxaloacetate + L-Glutamate (R00355, EC 2.6.1.1). Catalysed by aspartate aminotransferase, cytoplasmic: SNOG_08795; aspartate aminotransferase, mitochondrial: SNOG_07515.
L-Aspartate => L-Asparagine. ATP + L-Aspartate + L-Glutamine + H2O <=> AMP + Diphosphate + L-Asparagine + L-Glutamate (R00578, EC 6.3.5.4). Catalysed by asparagine synthase (glutamine-hydrolysing): SNOG_05005, SNOG_11093.
L-Glutamate => L-Glutamine. ATP + L-Glutamate + Ammonia <=> ADP + Orthophosphate + L-Glutamine (R00253, EC 6.3.1.2). Catalysed by glutamine synthetase: SNOG_07840, SNOG_14379.
L-Threonine <=> Glycine. L-Threonine <=> Glycine + Acetaldehyde (R00751, EC 4.1.2.48). Catalysed by threonine aldolase: SNOG_15268 (SNOG_15269).
Glycine <=> L-Serine. 5,10-Methylenetetrahydrofolate + Glycine + H2O <=> Tetrahydrofolate + L-Serine (R00945, EC 2.1.2.1). Catalysed by glycine hydroxymethyltransferase: SNOG_02898, SNOG_12110.
L-Serine => Pyruvate. L-Serine <=> Pyruvate + Ammonia (R00220, EC 4.3.1.17, 4.3.1.19). Catalysed by threonine dehydratase: SNOG_01120, SNOG_14749; L-serine/L-threonine ammonia-lyase: SNOG_03797, SNOG_09456.
L-2-Aminoadipate => L-2-Aminoadipate 6-semialdehyde. L-2-Aminoadipate 6-semialdehyde + NADP+ + AMP + Diphosphate <=> L-2-Aminoadipate + NADPH + H+ + ATP (R11679, EC 1.2.1.95). Catalysed by L-2-aminoadipate reductase: SNOG_07784.
2-Oxoglutarate <=> L-Glutamate. L-Alanine + 2-Oxoglutarate <=> Pyruvate + L-Glutamate (R00258, EC 2.6.1.2). Catalysed by alanine transaminase: SNOG_12441.
(S)-1-Pyrroline-5-carboxylate => L-Proline. L-Proline + NAD+ <=> (S)-1-Pyrroline-5-carboxylate + NADH + H+ (R01248, EC 1.5.1.2). Catalysed by pyrroline-5-carboxylate reductase: SNOG_07577, SNOG_09263, SNOG_13893.
O-Phospho-L-serine => L-Cysteine. O-Phospho-L-serine + Hydrogen sulfide <=> L-Cysteine + Orthophosphate (R07274, EC 2.5.1.47). Catalysed by cysteine synthase: SNOG_15527, SNOG_04373.
L-Histidinol => L-Histidine. L-Histidinol + 2 NAD+ + H2O <=> L-Histidine + 2 NADH + 2 H+ (R01158, EC 1.1.1.23). Catalysed by phosphoribosyl-ATP pyrophosphohydrolase / phosphoribosyl-AMP cyclohydrolase / histidinol dehydrogenase: SNOG_11402.
L-Leucine <=> 4-Methyl-2-oxopentanoate. L-Leucine + 2-Oxoglutarate <=> 4-Methyl-2-oxopentanoate + L-Glutamate (R01090, EC 2.6.1.42). Catalysed by branched-chain amino acid aminotransferase: SNOG_01109, SNOG_03655, SNOG_05108, SNOG_06787, SNOG_09093.

Modules complete in this genome:
Valine/isoleucine biosynthesis, pyruvate => valine / 2-oxobutanoate => isoleucine (M00019)
Serine biosynthesis, glycerate-3P => serine (M00020)
Shikimate pathway, phosphoenolpyruvate + erythrose-4P => chorismate (M00022)
Tryptophan biosynthesis, chorismate => tryptophan (M00023)
Phenylalanine biosynthesis, chorismate => phenylpyruvate => phenylalanine (M00024)
Tyrosine biosynthesis, chorismate => HPP => tyrosine (M00025)
Histidine biosynthesis, PRPP => histidine (M00026)
Ornithine biosynthesis, glutamate => ornithine (M00028)
Lysine biosynthesis, AAA pathway, 2-oxoglutarate => 2-aminoadipate => lysine (M00030)
Cysteine biosynthesis, homocysteine + serine => cysteine (M00338)
Citrate cycle, first carbon oxidation, oxaloacetate => 2-oxoglutarate (M00010)
Glycolysis, core module involving three-carbon compounds (M00002)
PRPP biosynthesis, ribose-5P => PRPP (M00005)
Lysine biosynthesis, 2-oxoglutarate => 2-oxoadipate (M00433)
Pentose phosphate pathway, non-oxidative phase, fructose-6P => ribose-5P (M00007)
Proline biosynthesis, glutamate => proline (M00015)
Methionine biosynthesis, aspartate => homoserine => methionine (M00017)
Threonine biosynthesis, aspartate => homoserine => threonine (M00018)
Isoleucine biosynthesis, threonine => 2-oxobutanoate => isoleucine (M00570)
Leucine biosynthesis, 2-oxoisovalerate => 2-oxoisocaproate (M00432)
Arginine biosynthesis, ornithine => arginine (M00844)
